One subsystem of EMBL GEMs Staphylococcus pettenkoferi FDAARGOS 288, a genome-scale metabolic model of Staphylococcus pettenkoferi FDAARGOS 288: 3 reactions and 3 genes.
The model file names no subsystems; reactions are grouped by the subsystem or pathway that their identifiers have in BiGG, VMH, KEGG or MetaCyc, so a group may be only a fragment of its pathway.

reaction | equation | compartment | EC | gene rule | PMID
2-oxoisovalerate dehydrogenase (acylating; 4-methyl-2-oxopentaoate) | 4-Methyl-2-oxopentanoate + CoA + NAD+ → CO2 + NADH + Isovaleryl-CoA | cytosol | 1.2.1.25 | WP_002473157.1 and WP_002473159.1 and WP_002473180.1 | -
2-oxoisovalerate dehydrogenase (acylating; 3-methyl-2-oxobutanoate) | 3-Methyl-2-oxobutanoate + CoA + NAD+ → CO2 + NADH + Isobutyryl-CoA | cytosol | 1.2.1.25 | WP_002473157.1 and WP_002473159.1 and WP_002473180.1 | -
2-oxoisovalerate dehydrogenase (acylating; 3-methyl-2-oxopentanoate) | (S)-3-Methyl-2-oxopentanoate + CoA + NAD+ → CO2 + NADH + 2-Methylbutanoyl-CoA | cytosol | 1.2.1.25 | WP_002473157.1 and WP_002473159.1 and WP_002473180.1 | -

Subsystem: Valine, leucine and isoleucine degradation